One subsystem of AGORA2 Staphylococcus epidermidis VCU109, a genome-scale metabolic model of Staphylococcus epidermidis VCU109, version 2.01: 34 reactions and 51 genes.

reaction | equation | compartment | EC | gene rule | PMID
1-Pyrroline-4-hydroxy-2-carboxylate aminohydrolase (decyclizing) | 1-Pyrroline-4-hydroxy-2-carboxylate + H2O + H+ <-> 2,5-Dioxopentanoate + Ammonium | cytosol | 3.5.4.22 | SEVCU107_RS02655 | -
5-deoxyadenosine nuclosidase | 5-Deoxyadenosine + H2O -> 5-deoxyribose + Adenine | cytosol | - | - | -
acetylornithine transaminase | N(2)-acetyl-L-ornithine + 2-Oxoglutarate <-> 2-acetamido-5-oxopentanoate + L-glutamate | cytosol | 2.6.1.11 | 904330.3.1139_7.peg | -
ornithine transacetylase | N(2)-acetyl-L-ornithine + L-glutamate <-> N-acetyl-L-glutamate(2-) + Ornithine | cytosol | 2.3.1.35 | 904330.3.1496_17.peg or 904330.3.1888_17.peg or 904330.3.62_17.peg | -
acetylglutamate kinase | N-acetyl-L-glutamate(2-) + ATP -> N-acetyl-L-gamma-glutamyl phosphate(3-) + ADP | cytosol | 2.7.2.8 | 904330.3.1138_19_1.peg | -
L-Arginine:glycine amidinotransferase | 4-Aminobutanoate + L-arginine <-> 4-Guanidinobutanoate + Ornithine | cytosol | - | SEVCU107_RS02620 or EQW00_RS05455 | -
Adenosylmethionine Decarboxylase | S-Adenosyl-L-methionine + H+ -> S-Adenosylmethioninamine + CO2 | cytosol | 4.1.1.50 | - | -
allophanate hydrolase | Allophanate + H2O + 3 H+ -> 2 CO2 + 2 Ammonium | cytosol | 3.5.1.54 | (pxpB or EQW00_RS06230 or EQW00_RS10180 or WP_002438888.1) or ((SEVCU107_RS05075 or SEVCU107_RS03160) and (SEVCU107_RS05080 or SEVCU107_RS03165)) | -
amidase | 4-Guanidinobutanamide + H2O -> 4-Guanidinobutanoate + Ammonium | cytosol | 3.5.1.4 | SEVCU107_RS09670 | -
amidase | H2O + 2-Phenylacetamide -> Ammonium + phenylacetate | cytosol | 3.5.1.4 | SEVCU107_RS09670 | -
amidase | Acetamide + H2O -> Acetate + Ammonium | cytosol | 3.5.1.4 | SEVCU107_RS09670 | -
amidase | Acrylamide + H2O -> acrylate + Ammonium | cytosol | 3.5.1.4 | SEVCU107_RS09670 | -
Arginine deiminase | L-arginine + H2O -> L-citrulline + Ammonium | cytosol | 3.5.3.6 | (arcA or SEVCU107_RS10835) or (SEVCU107_RS10835 or arcA) | -
arginine decarboxylase | L-arginine + H+ -> agmatinium(2+) + CO2 | cytosol | 4.1.1.19 | SEVCU107_RS10060 | -
ATP:agmatine N4-phosphotransferase | agmatinium(2+) + ATP <-> ADP + 2 H+ + N4-Phosphoagmatine | cytosol | - | SEVCU107_RS03860 | -
Carbamate kinase | ATP + CO2 + Ammonium <-> ADP + Carbamoyl phosphate + 2 H+ | cytosol | 2.7.2.2 | SEVCU107_RS03705 | -
N-acetylornithine carbamoyltransferase | N(2)-acetyl-L-ornithine + Carbamoyl phosphate -> N-Acetyl-L-citrulline + phosphate | cytosol | 2.1.3.9 | tkt or SEVCU107_RS09445 | -
Creatinine iminohydrolase | creatinine + H2O + H+ <-> N-Methylhydantoin + Ammonium | cytosol | - | SEVCU107_RS02665 | -
L-Erythro-4-Hydroxyglutamate:2-Oxoglutarate Aminotransferase | 2-Oxoglutarate + erythro-4-hydroxy-L-glutamate(1-) -> 4-hydroxy-2-oxoglutarate(2-) + L-glutamate | cytosol | 2.6.1.1 | SEVCU107_RS09700 | -
gamma-glutamyl-gamma aminobutyric acid dehydrogenase | gamma-glutamyl-gamma-butyraldehyde + H2O + NADP+ <-> gamma-glutamyl-gamma aminobutyric acid + 2 H+ + NADPH | cytosol | 1.2.1.- | SEVCU107_RS02490 or WP_002439689.1 | -
Gamma-glutamyl-gamma aminobutyric acid dehydrogenase, NAD | gamma-glutamyl-gamma-butyraldehyde + H2O + NAD+ <-> gamma-glutamyl-gamma aminobutyric acid + 2 H+ + NADH | cytosol | 1.2.1.- | WP_002439689.1 or SEVCU107_RS02490 | -
methylthioadenosine nucleosidase | 5-Methylthioadenosine + H2O -> 5-Methylthio-D-ribose + Adenine | cytosol | 3.2.2.16 | SEVCU107_RS05100 and SEVCU107_RS05100 | -
Nitric Oxide Synthase (Intermediate Forming) | L-arginine + H+ + NADPH + O2 -> H2O + NADP+ + N-(omega)-Hydroxyarginine | cytosol | 1.14.13.39 | SEVCU107_RS09795 | -
N-(omega)-Hydroxyarginine,NADPH:oxygen oxidoreductase (nitric-oxide-forming) | NADPH + 2 N-(omega)-Hydroxyarginine + 2 O2 -> 2 L-citrulline + 2 H2O + H+ + NADP+ + 2 Nitric oxide | cytosol | 1.14.13.165 | SEVCU107_RS09795 | -
L-ProlineNADP+ 5-oxidoreductase | NADP+ + L-proline <-> 1-Pyrroline-5-carboxylate + 2 H+ + NADPH | cytosol | 1.5.1.2 | proC or SEVCU107_RS05555 | -
L-ProlineNAD+ 5-Oxidoreductase | NAD+ + L-proline -> 1-Pyrroline-5-carboxylate + 2 H+ + NADH | cytosol | 1.5.1.2, 1.5.99.8 | proC or SEVCU107_RS05555 | -
Proline Dehydrogenase | FAD + L-proline -> 1-Pyrroline-5-carboxylate + FADH2 + H+ | cytosol | 1.5.-.-, 1.5.99.8 | SEVCU107_RS02675 | -
Proline dehydrogenase (trans-4-Hydroxy-L-proline) | trans-4-hydroxy-L-proline + FAD <-> L-1-Pyrroline-3-hydroxy-5-carboxylate + FADH2 + H+ | cytosol | 1.5.99.8 | SEVCU107_RS02675 or SEVCU107_RS00280 | -
Spermidine:putrescine 4-aminobutyltransferase | Putrescine + Spermidine <-> trimethylenediaminium + Homospermidine | cytosol | - | EQW00_RS11640 or WP_001831348.1 or SEVCU107_RS08945 | -
Putrescine:putrescine 4-aminobutyltransferase (ammonia-forming) | 2 Putrescine <-> Homospermidine + Ammonium | cytosol | - | WP_001831348.1 or EQW00_RS11640 or SEVCU107_RS08945 | -
Succinylarginine dihydrolase | 2 H2O + 2 H+ + N2-Succinyl-L-arginine -> CO2 + 2 Ammonium + N2-Succinyl-L-ornithine | cytosol | 2.6.1.69 | SEVCU107_RS10835 or arcA | -
Spermidine acetyltransferase | Acetyl-CoA + Spermidine -> N(1)-acetylspermidinium(2+) + CoA + H+ | cytosol | 2.3.1.57 | SEVCU107_RS10610 or SEVCU107_RS10055 or WP_000776433.1 or WP_001832188.1 | -
Spermidine acetyltransferase (N8) | Acetyl-CoA + Spermidine -> CoA + H+ + N(8)-acetylspermidinium(2+) | cytosol | 2.3.1.57, 2.6.1.29 | WP_001832188.1 or WP_000776433.1 or SEVCU107_RS10055 or SEVCU107_RS10610 | -
urease | H2O + 2 H+ + Urea -> CO2 + 2 Ammonium | cytosol | 3.5.1.5 | (SEVCU107_RS07610 and SEVCU107_RS07615 and SEVCU107_RS07605) or ((SEVCU107_RS07600 or ureE) and (SEVCU107_RS07595 or WP_001832407.1) and SEVCU107_RS07585 and (ureG or SEVCU107_RS07590)) | -

Subsystem: Arginine and proline metabolism